Tyrosine metabolism in Yarrowia lipolytica
Subsystem of Genome-scale model of Yarrowia lipolytica W29 (Ampholyt/ppa-yli-comparison), a genome-scale metabolic model of Yarrowia lipolytica. It holds 7 reactions and 10 genes.

reaction | equation | compartment | EC | gene rule | PMID
R2095: 4-(2-Aminoethyl)-1,2-benzenediol:oxygen oxidoreductase(deaminating)(flavin-containing) | H2O_H2O + oxygen_O2 + Dopamine → ammonium_H3N + hydrogen peroxide_H2O2 + 3,4-Dihydroxyphenylacetaldehyde | cytosol | - | COBRAProtein1013 [YALI1C25512g] or COBRAProtein1014 [YALI1C31510g] | -
R2096: 3,4-Dihydroxyphenylacetaldehyde:NAD+ oxidoreductase | H2O_H2O + NAD_C21H27N7O14P2 + 3,4-Dihydroxyphenylacetaldehyde → 2 H+_p+1 + NADH_C21H29N7O14P2 + 3,4-Dihydroxyphenylacetate | cytosol | - | COBRAProtein146 [YALI1D10197g] or COBRAProtein148 [YALI1F06858g] | -
R2094: S-Adenosyl-L-methionine:catechol O-methyltransferase | S-adenosyl-L-methionine_C15H22N6O5S + 3,4-Dihydroxyphenylacetate → H+_p+1 + S-adenosyl-L-homocysteine_C14H20N6O5S + Homovanillate | cytosol | - | COBRAProtein1012 [YALI1B04589g] | -
R2097: S-Adenosyl-L-methionine:catechol O-methyltransferase | S-adenosyl-L-methionine_C15H22N6O5S + 3,4-dihydroxyphenylethyleneglycol → S-adenosyl-L-homocysteine_C14H20N6O5S + 3-methoxy-4-hydroxyphenylethyleneglycol | cytosol | - | COBRAProtein1012 [YALI1B04589g] | -
R2100: 3,4-dihydroxyphenylethyleneglycol:NAD+ oxidoreductase | NAD_C21H27N7O14P2 + 3,4-dihydroxyphenylethyleneglycol → H+_p+1 + NADH_C21H29N7O14P2 + 3,4-dihydroxymandelaldehyde | cytosol | - | COBRAProtein119 [YALI1A15227g] or COBRAProtein120 [YALI1A16292g] or COBRAProtein121 [YALI1D33961g] or COBRAProtein123 [YALI1E21128g] or COBRAProtein335 [YALI1F13170g] | -
R2099: 3,4-Dihydroxymandelaldehyde:NAD+ oxidoreductase | H2O_H2O + NAD_C21H27N7O14P2 + 3,4-dihydroxymandelaldehyde → H+_p+1 + NADH_C21H29N7O14P2 + 3,4-dihydroxymandelate | cytosol | - | COBRAProtein146 [YALI1D10197g] or COBRAProtein148 [YALI1F06858g] | -
R2098: S-Adenosyl-L-methionine:catechol O-methyltransferase | S-adenosyl-L-methionine_C15H22N6O5S + 3,4-dihydroxymandelate → S-adenosyl-L-homocysteine_C14H20N6O5S + 3-methoxy-4-hydroxymandelate | cytosol | - | COBRAProtein1012 [YALI1B04589g] | -